# Phospholipid Biosynthesis CL(10:0/18:0/10:0/18:0) (SMP0560546)

Organism: Citrobacter amalonaticus Y19
Category: Metabolite Pathway / Metabolic
Propagated by homology from SMP0001769

## Description
Phospholipids are membrane components in E. coli. The major phospholipids of E. coli are phosphatidylethanolamine, phosphatidylglycerol, and cardiolipin. All phospholipids contain sn-glycerol-3-phosphate esterified with fatty acids at the sn-1 and sn-2 positions. The reaction starts from a glycerone phosphate (dihydroxyacetone phosphate) produced in glycolysis. The glycerone phosphate is transformed into an sn-glycerol 3-phosphate (glycerol 3 phosphate) by NADPH-driven glycerol-3-phosphate dehydrogenase. sn-Glycerol 3-phosphate is transformed to a 1-acyl-sn-glycerol 3-phosphate (lysophosphatidic acid). This can be achieved by an sn-glycerol-3-phosphate acyltransferase that interacts either with a long-chain acyl-CoA or with an acyl-[acp]. The 1-acyl-sn-glycerol 3-phosphate is transformed into a 1,2-diacyl-sn-glycerol 3-phosphate (phosphatidic acid) through a 1-acylglycerol-3-phosphate O-acyltransferase. This compound is then converted into a CPD-diacylglycerol through a CTP phosphatidate cytididyltransferase. CPD-diacylglycerol can be transformed either into an L-1-phosphatidylserine or an L-1-phosphatidylglycerol-phosphate through a phosphatidylserine synthase or a phosphatidylglycerophosphate synthase, respectively. The L-1-phosphatidylserine transforms into L-1-phosphatidylethanolamine through a phosphatidylserine decarboxylase. On the other hand, L-1-phosphatidylglycerol-phosphate gets transformed into an L-1-phosphatidyl-glycerol through a phosphatidylglycerophosphatase. These 2 products combine to produce a cardiolipin and an ethanolamine. The L-1 phosphatidyl-glycerol can also interact with cardiolipin synthase resulting in a glycerol and a cardiolipin.